Styrene degradation in Propionibacterium acnes (strain KPA171202 / DSM 16379)
Subsystem of Path2Models BMID000000141310, a genome-scale metabolic model of Propionibacterium acnes (strain KPA171202 / DSM 16379). It holds 3 reactions and 1 gene.
The model assigns no subsystems; reactions are grouped by the KEGG pathway of their KEGG reaction, so a group may be only a fragment of its pathway. Arrows are two-way because the pipeline did not curate directions.

reaction | equation | compartment | EC | gene rule | PMID
acrylamide hydro-lyase | H2O + acrylonitrile ⇌ acrylamide | intracellular | 4.2.1.66, 4.2.1.84 | - | -
R05551 | H2O + acrylamide ⇌ acrylate + NH4(+) | intracellular | 3.5.1.4, 3.5.1.49 | MetaCyc_GHO9_2065_MONOMER | -
Acrylonitrile aminohydrolase | H(+) + 2 H2O + acrylonitrile ⇌ H(+) + acrylate + NH4(+) | intracellular | 3.5.5.1, 3.5.5.5, 3.5.5.7 | - | -